Lactobacillus plantarum strain Nizo2457 (Tjmoutinho/Lactobacillus): Starch and sucrose metabolism
Organism: Lactiplantibacillus plantarum
10 reactions and 15 genes.
The model file names no subsystems; reactions are grouped by the subsystem or pathway that their identifiers have in BiGG, VMH, KEGG or MetaCyc, so a group may be only a fragment of its pathway.

1. ATP:alpha-D-glucose-1-phosphate adenylyltransferase, EC 2.7.7.27
   ATP + Glucose-1-phosphate ⇌ PPi + ADPglucose  (cytosol)
   Genes: 1590_._239_._peg_._1923 and 1590_._239_._peg_._1924

2. alpha,alpha-Trehalose:orthophosphate beta-D-glucosyltransferase, EC 2.4.1.64
   Phosphate + TRHL ⇌ D-Glucose + beta-D-Glucose 1-phosphate  (cytosol)
   Genes: 1590_._239_._peg_._2058 or 1590_._239_._peg_._71

3. Maltose:phosphate 1-beta-D-glucosyltransferase, EC 2.4.1.8
   Phosphate + Maltose ⇌ D-Glucose + beta-D-Glucose 1-phosphate  (cytosol)
   Genes: 1590_._239_._peg_._2058 or 1590_._239_._peg_._71

4. alpha,alpha-Trehalose-6-phosphate phosphoglucohydrolase, EC 3.2.1.122, 3.2.1.93
   H2O + Trehalose 6-phosphate ⇌ D-Glucose + D-glucose-6-phosphate  (cytosol)
   Genes: 1590_._239_._peg_._1002 or 1590_._239_._peg_._434

5. Maltodextrin glucosidase (maltotriose), EC 2.4.1.8, 3.2.1.20
   H2O + Amylotriose ⇌ D-Glucose + Maltose  (cytosol)
   Genes: 1590_._239_._peg_._2051 or 1590_._239_._peg_._2065 or 1590_._239_._peg_._2068

6. maltose glucohydrolase, EC 3.2.1.20
   H2O + Maltose → 2 D-Glucose  (cytosol)
   Genes: (1590_._239_._peg_._2051 or 1590_._239_._peg_._2065 or 1590_._239_._peg_._2068) or 1590_._239_._peg_._569 or 1590_._239_._peg_._1851

7. beta-D-Glucose 1-phosphate 1,6-phosphomutase, EC 5.4.2.6
   beta-D-Glucose 1-phosphate ⇌ beta-D-Glucose 6-phosphate  (cytosol)
   Genes: (1590_._239_._peg_._1930 or 1590_._239_._peg_._1957) or (1590_._239_._peg_._1930 or 1590_._239_._peg_._1957)

8. cellobiose glucohydrolase, EC 3.2.1.21
   H2O + CELB → 2 beta-D-Glucose  (cytosol)
   Genes: 1590_._239_._peg_._1849

9. 3-phospho-D-glyceroyl-phosphate:alpha-D-glucose-1-phosphate 6-phosphotransferase, EC 2.7.1.106
   H+ + Glucose-1-phosphate + 1,3-Bisphospho-D-glycerate ⇌ 3-Phosphoglycerate + alpha-D-glucose-1,6-biphosphate  (cytosol)
   Genes: 1590_._239_._peg_._1470

10. cellobiose glucohydrolase, EC 3.2.1.21, 3.2.1.74
   H2O + CELB → 2 D-Glucose  (cytosol)
   Genes: 1590_._239_._peg_._1849